KBase model GCF_000021945.1: Glycerophospholipid metabolism
Organism: Chloroflexus aggregans DSM 9485
83 reactions and 12 genes.
The model file names no subsystems; reactions are grouped by the subsystem or pathway that their identifiers have in BiGG, VMH, KEGG or MetaCyc, so a group may be only a fragment of its pathway.

1. Lysophospholipase L1 (2-acylglycerophosphoethanolamine, n-C16:1) (periplasm) (rxn08807_c0), EC 3.1.1.5
   H2O + 1-Acyl-sn-glycero-3-phosphoethanolamine hexadec-9-enoyl ⇌ H+ + Glycerophosphoethanolamine + hexadecenoate  (cytosol)
   Genes: CAGG_RS02610

2. Lysophospholipase L2 (2-acylglycerophosphoethanolamine, n-C12:0) (rxn08838_c0), EC 3.1.1.5
   H2O + 2-Acyl-sn-glycero-3-phosphoethanolamine dodecanoyl ⇌ H+ + Glycerophosphoethanolamine + ddca  (cytosol)
   Genes: CAGG_RS02610

3. Lysophospholipase L1 (2-acylglycerophosphoethanolamine, n-C18:1) (periplasm) (rxn08809_c0), EC 3.1.1.5
   H2O + L-2-Lysophosphatidylethanolamine ⇌ H+ + Glycerophosphoethanolamine + octadecenoate  (cytosol)
   Genes: CAGG_RS02610

4. Lysophospholipase L2 (2-acylglycerophosphoethanolamine, n-C16:0) (rxn08841_c0), EC 3.1.1.5
   H2O + 2-Acyl-sn-glycero-3-phosphoethanolamine (n-C16:0) ⇌ H+ + Palmitate + Glycerophosphoethanolamine  (cytosol)
   Genes: CAGG_RS02610

5. Lysophospholipase L1 (2-acylglycerophosphotidate, n-C16:0) (periplasm) (rxn08799_c0), EC 3.1.1.5
   H2O + 1-hexadecanoyl-sn-glycerol 3-phosphate ⇌ 2 H+ + Glycerol-3-phosphate + Palmitate  (cytosol)
   Genes: CAGG_RS02610

6. Lysophospholipase L2 (2-acylglycerophosphotidate, n-C12:0) (rxn08817_c0), EC 3.1.1.5
   H2O + 2-dodecanoyl-sn-glycerol 3-phosphate ⇌ 2 H+ + Glycerol-3-phosphate + ddca  (cytosol)
   Genes: CAGG_RS02610

7. Lysophospholipase L1 (2-acylglycerophosphotidate, n-C12:0) (periplasm) (rxn08796_c0), EC 3.1.1.5
   H2O + 1-dodecanoyl-sn-glycerol 3-phosphate ⇌ H+ + Glycerol-3-phosphate + ddca  (cytosol)
   Genes: CAGG_RS02610

8. Lysophospholipase L2 (2-acylglycerophosphotidate, n-C18:1) (rxn08823_c0), EC 3.1.1.5
   H2O + 2-octadec-11-enoyl-sn-glycerol 3-phosphate ⇌ 2 H+ + Glycerol-3-phosphate + octadecenoate  (cytosol)
   Genes: CAGG_RS02610

9. Lysophospholipase L1 (2-acylglycerophosphotidate, n-C18:1) (periplasm) (rxn08802_c0), EC 3.1.1.5
   H2O + 1-octadec-11-enoyl-sn-glycerol 3-phosphate ⇌ 2 H+ + Glycerol-3-phosphate + octadecenoate  (cytosol)
   Genes: CAGG_RS02610

10. Phosphatidylglycerol synthase (n-C16:0) (rxn09111_c0), EC 2.7.8.5
   Glycerol-3-phosphate + CDP-1,2-dihexadecanoylglycerol ⇌ CMP + Phosphatidylglycerophosphate dihexadecanoyl  (cytosol)
   Genes: CAGG_RS12470 and CAGG_RS10630 and CAGG_RS03200

11. Phosphatidylglycerol synthase (n-C18:1) (rxn09114_c0), EC 2.7.8.5
   Glycerol-3-phosphate + CDP-1,2-dioctadec-11-enoylglycerol ⇌ CMP + Phosphatidylglycerophosphate dioctadec-11-enoyl  (cytosol)
   Genes: CAGG_RS12470 and CAGG_RS10630 and CAGG_RS03200

12. Lysophospholipase L2 (2-acylglycerophosphotidate, n-C18:0) (rxn08822_c0), EC 3.1.1.5
   H2O + 2-octadecanoyl-sn-glycerol 3-phosphate ⇌ 2 H+ + Glycerol-3-phosphate + ocdca  (cytosol)
   Genes: CAGG_RS02610

13. Lysophospholipase L1 (2-acylglycerophosphotidate, n-C18:0) (periplasm) (rxn08801_c0), EC 3.1.1.5
   H2O + 1-octadecanoyl-sn-glycerol 3-phosphate ⇌ H+ + Glycerol-3-phosphate + ocdca  (cytosol)
   Genes: CAGG_RS02610

14. Lysophospholipase L2 (2-acylglycerophosphotidate, n-C16:1) (rxn08821_c0), EC 3.1.1.5
   H2O + 2-hexadec-9-enoyl-sn-glycerol 3-phosphate ⇌ 2 H+ + Glycerol-3-phosphate + hexadecenoate  (cytosol)
   Genes: CAGG_RS02610

15. Phosphatidylglycerol synthase (n-C18:0) (rxn09113_c0), EC 2.7.8.5
   Glycerol-3-phosphate + CDP-1,2-dioctadecanoylglycerol ⇌ CMP + Phosphatidylglycerophosphate dioctadecanoyl  (cytosol)
   Genes: CAGG_RS12470 and CAGG_RS10630 and CAGG_RS03200

16. phosphatidylglycerol phosphate phosphatase (n-C18:0) (rxn09106_c0), EC 3.1.3.27
   H2O + Phosphatidylglycerophosphate dioctadecanoyl → Phosphate + H+ + Phosphatidylglycerol dioctadecanoyl  (cytosol)

17. Lysophospholipase L2 (2-acylglycerophosphotidate, n-C16:0) (rxn08820_c0), EC 3.1.1.5
   H2O + 2-hexadecanoyl-sn-glycerol 3-phosphate ⇌ 2 H+ + Glycerol-3-phosphate + Palmitate  (cytosol)
   Genes: CAGG_RS02610

18. sn-Glycerol-3-phosphate:(acceptor) 2-oxidoreductase (rxn00616_c0), EC 1.1.5.3, 1.1.99.5
   FAD + H+ + Glycerol-3-phosphate ⇌ Glycerone-phosphate + FADH2  (cytosol)
   Genes: CAGG_RS00360 or CAGG_RS00365

19. Phosphatidylglycerol synthase (n-C14:1) (rxn09110_c0), EC 2.7.8.5
   Glycerol-3-phosphate + CDP-1,2-ditetradec-7-enoylglycerol ⇌ CMP + Phosphatidylglycerophosphate ditetradec-7-enoyl  (cytosol)
   Genes: CAGG_RS12470 and CAGG_RS10630 and CAGG_RS03200

20. Lysophospholipase L2 (2-acylglycerophosphotidate, n-C14:0) (rxn08818_c0), EC 3.1.1.5
   H2O + 2-tetradecanoyl-sn-glycerol 3-phosphate ⇌ 2 H+ + Glycerol-3-phosphate + Myristic acid  (cytosol)
   Genes: CAGG_RS02610

21. Phosphatidylglycerol synthase (n-C14:0) (rxn09109_c0), EC 2.7.8.5
   Glycerol-3-phosphate + CDP-1,2-ditetradecanoylglycerol ⇌ CMP + Phosphatidylglycerophosphate ditetradecanoyl  (cytosol)
   Genes: CAGG_RS12470 and CAGG_RS10630 and CAGG_RS03200

22. Lysophospholipase L1 (2-acylglycerophosphotidate, n-C16:1) (periplasm) (rxn08800_c0), EC 3.1.1.5
   H2O + 1-hexadec-9-enoyl-sn-glycerol 3-phosphate ⇌ 2 H+ + Glycerol-3-phosphate + hexadecenoate  (cytosol)
   Genes: CAGG_RS02610

23. Lysophospholipase L1 (2-acylglycerophosphotidate, n-C14:0) (periplasm) (rxn08797_c0), EC 3.1.1.5
   H2O + 1-tetradecanoyl-sn-glycerol 3-phosphate ⇌ H+ + Glycerol-3-phosphate + Myristic acid  (cytosol)
   Genes: CAGG_RS02610

24. Phosphatidylglycerol synthase (n-C12:0) (rxn09108_c0), EC 2.7.8.5
   Glycerol-3-phosphate + CDP-1,2-didodecanoylglycerol ⇌ CMP + Phosphatidylglycerophosphate didodecanoyl  (cytosol)
   Genes: CAGG_RS12470 and CAGG_RS10630 and CAGG_RS03200

25. Phosphatidylglycerol synthase (n-C16:1) (rxn09112_c0), EC 2.7.8.5
   Glycerol-3-phosphate + CDP-1,2-dihexadec-9-enoylglycerol ⇌ CMP + Phosphatidylglycerophosphate dihexadec-9-enoyl  (cytosol)
   Genes: CAGG_RS12470 and CAGG_RS10630 and CAGG_RS03200

26. Lysophospholipase L2 (2-acylglycerophosphoethanolamine, n-C14:0) (rxn08839_c0), EC 3.1.1.5
   H2O + 2-Acyl-sn-glycero-3-phosphoethanolamine tetradecanoyl ⇌ H+ + Glycerophosphoethanolamine + Myristic acid  (cytosol)
   Genes: CAGG_RS02610

27. Lysophospholipase L2 (2-acylglycerophosphoethanolamine, n-C18:1) (rxn08844_c0), EC 3.1.1.5
   H2O + 2-Acyl-sn-glycero-3-phosphoethanolamine octadec-11-enoyl ⇌ H+ + Glycerophosphoethanolamine + octadecenoate  (cytosol)
   Genes: CAGG_RS02610

28. Lysophospholipase L2 (2-acylglycerophosphoethanolamine, n-C18:0) (rxn08843_c0), EC 3.1.1.5
   H2O + 2-Acyl-sn-glycero-3-phosphoethanolamine (n-C18:0) ⇌ H+ + Glycerophosphoethanolamine + ocdca  (cytosol)
   Genes: CAGG_RS02610

29. Lysophospholipase L1 (2-acylglycerophosphoethanolamine, n-C14:0) (periplasm) (rxn08804_c0), EC 3.1.1.5
   H2O + 1-Acyl-sn-glycero-3-phosphoethanolamine tetradecanoyl ⇌ H+ + Glycerophosphoethanolamine + Myristic acid  (cytosol)
   Genes: CAGG_RS02610

30. Lysophospholipase L1 (2-acylglycerophosphoethanolamine, n-C12:0) (periplasm) (rxn08803_c0), EC 3.1.1.5
   H2O + 1-Acyl-sn-glycero-3-phosphoethanolamine dodecanoyl ⇌ H+ + Glycerophosphoethanolamine + ddca  (cytosol)
   Genes: CAGG_RS02610

31. sn-Glycero-3-phosphoethanolamine glycerophosphohydrolase (rxn01073_c0), EC 3.1.4.2, 3.1.4.46
   H2O + Glycerophosphoethanolamine → H+ + Glycerol-3-phosphate + Aminoethanol  (cytosol)
   Genes: CAGG_RS13655

32. Lysophospholipase L1 (2-acylglycerophosphoethanolamine, n-C16:0) (periplasm) (rxn08806_c0), EC 3.1.1.5
   H2O + 1-Acyl-sn-glycero-3-phosphoethanolamine hexadecanoyl ⇌ H+ + Palmitate + Glycerophosphoethanolamine  (cytosol)
   Genes: CAGG_RS02610

33. Lysophospholipase L1 (2-acylglycerophosphoglycerol, n-C16:0) (periplasm) (rxn08813_c0), EC 3.1.1.5
   H2O + 1-Acyl-sn-glycero-3-phosphoglycerol hexadecanoyl ⇌ H+ + Palmitate + Glycerophosphoglycerol  (cytosol)
   Genes: CAGG_RS02610

34. Lysophospholipase L2 (2-acylglycerophosphoglycerol, n-C16:0) (rxn08848_c0), EC 3.1.1.5
   H2O + 2-Acyl-sn-glycero-3-phosphoglycerol hexadecanoyl ⇌ H+ + Palmitate + Glycerophosphoglycerol  (cytosol)
   Genes: CAGG_RS02610

35. Glycerophosphodiester phosphodiesterase (Glycerophosphoglycerol) (rxn08669_c0), EC 3.1.4.46
   H2O + Glycerophosphoglycerol → H+ + Glycerol-3-phosphate + Glycerol  (cytosol)
   Genes: CAGG_RS13655

36. Lysophospholipase L1 (2-acylglycerophosphoglycerol, n-C16:1) (periplasm) (rxn08814_c0), EC 3.1.1.5
   H2O + 1-Acyl-sn-glycero-3-phosphoglycerol hexadec-9-enoyl ⇌ H+ + Glycerophosphoglycerol + hexadecenoate  (cytosol)
   Genes: CAGG_RS02610

37. Lysophospholipase L2 (2-acylglycerophosphoglycerol, n-C12:0) (rxn08845_c0), EC 3.1.1.5
   H2O + 2-Acyl-sn-glycero-3-phosphoglycerol dodecanoyl ⇌ H+ + ddca + Glycerophosphoglycerol  (cytosol)
   Genes: CAGG_RS02610

38. Lysophospholipase L1 (2-acylglycerophosphoglycerol, n-C12:0) (periplasm) (rxn08810_c0), EC 3.1.1.5
   H2O + 1-Acyl-sn-glycero-3-phosphoglycerol dodecanoyl ⇌ H+ + ddca + Glycerophosphoglycerol  (cytosol)
   Genes: CAGG_RS02610

39. Lysophospholipase L1 (2-acylglycerophosphoglycerol, n-C18:0) (periplasm) (rxn08815_c0), EC 3.1.1.5
   H2O + 1-Acyl-sn-glycero-3-phosphoglycerol octadecanoyl ⇌ H+ + ocdca + Glycerophosphoglycerol  (cytosol)
   Genes: CAGG_RS02610

40. Lysophospholipase L2 (2-acylglycerophosphoglycerol, n-C18:0) (rxn08850_c0), EC 3.1.1.5
   H2O + 2-Acyl-sn-glycero-3-phosphoglycerol octadecanoyl ⇌ H+ + ocdca + Glycerophosphoglycerol  (cytosol)
   Genes: CAGG_RS02610

41. Lysophospholipase L1 (2-acylglycerophosphoglycerol, n-C14:1) (periplasm) (rxn08812_c0), EC 3.1.1.5
   H2O + 1-Acyl-sn-glycero-3-phosphoglycerol tetradec-7-enoyl ⇌ H+ + Glycerophosphoglycerol + tetradecenoate  (cytosol)
   Genes: CAGG_RS02610

42. Lysophospholipase L2 (2-acylglycerophosphoglycerol, n-C14:0) (rxn08846_c0), EC 3.1.1.5
   H2O + 2-Acyl-sn-glycero-3-phosphoglycerol tetradecanoyl ⇌ H+ + Glycerophosphoglycerol + Myristic acid  (cytosol)
   Genes: CAGG_RS02610

43. Lysophospholipase L2 (2-acylglycerophosphoglycerol, n-C18:1) (rxn08851_c0), EC 3.1.1.5
   H2O + 2-Acyl-sn-glycero-3-phosphoglycerol octadec-11-enoyl ⇌ H+ + Glycerophosphoglycerol + octadecenoate  (cytosol)
   Genes: CAGG_RS02610

44. Lysophospholipase L1 (2-acylglycerophosphoglycerol, n-C14:0) (periplasm) (rxn08811_c0), EC 3.1.1.5
   H2O + 1-Acyl-sn-glycero-3-phosphoglycerol tetradecanoyl ⇌ H+ + Glycerophosphoglycerol + Myristic acid  (cytosol)
   Genes: CAGG_RS02610

45. Lysophospholipase L1 (2-acylglycerophosphoglycerol, n-C18:1) (periplasm) (rxn08816_c0), EC 3.1.1.5
   H2O + 1-Acyl-sn-glycero-3-phosphoglycerol octadec-11-enoyl ⇌ H+ + Glycerophosphoglycerol + octadecenoate  (cytosol)
   Genes: CAGG_RS02610

46. Lysophospholipase L2 (2-acylglycerophosphoglycerol, n-C16:1) (rxn08849_c0), EC 3.1.1.5
   H2O + 2-Acyl-sn-glycero-3-phosphoglycerol hexadec-9-enoyl ⇌ H+ + Glycerophosphoglycerol + hexadecenoate  (cytosol)
   Genes: CAGG_RS02610

47. Lysophospholipase L2 (2-acylglycerophosphoethanolamine, n-C16:1) (rxn08842_c0), EC 3.1.1.5
   H2O + 2-Acyl-sn-glycero-3-phosphoethanolamine hexadec-9-enoyl ⇌ H+ + Glycerophosphoethanolamine + hexadecenoate  (cytosol)
   Genes: CAGG_RS02610

48. Lysophospholipase L1 (2-acylglycerophosphoethanolamine, n-C14:1) (periplasm) (rxn08805_c0), EC 3.1.1.5
   H2O + 1-Acyl-sn-glycero-3-phosphoethanolamine tetradec-7-enoyl ⇌ H+ + Glycerophosphoethanolamine + tetradecenoate  (cytosol)
   Genes: CAGG_RS02610

49. 1-tetradecanoyl-sn-glycerol 3-phosphate O-acyltransferase (n-C14:0) (rxn08084_c0), EC 2.3.1.51
   H+ + Myristoyl-ACP + 1-tetradecanoyl-sn-glycerol 3-phosphate → ACP + 1,2-ditetradecanoyl-sn-glycerol 3-phosphate  (cytosol)
   Genes: CAGG_RS01210 and CAGG_RS02925

50. CDP-diacylglycerol synthetase (n-C14:0) (rxn08307_c0), EC 2.7.7.41
   CTP + 1,2-ditetradecanoyl-sn-glycerol 3-phosphate ⇌ PPi + H+ + CDP-1,2-ditetradecanoylglycerol  (cytosol)
   Genes: CAGG_RS02605

51. diacylglycerol kinase (n-C14:0) (rxn08295_c0), EC 2.7.1.107
   ATP + 1,2-Diacyl-sn-glycerol ditetradecanoyl ⇌ ADP + 1,2-ditetradecanoyl-sn-glycerol 3-phosphate  (cytosol)
   Genes: CAGG_RS16785

52. diacylglycerol kinase (n-C14:1) (rxn08296_c0), EC 2.7.1.107
   ATP + 1,2-Diacyl-sn-glycerol ditetradec-7-enoyl ⇌ ADP + 1,2-ditetradec-7-enoyl-sn-glycerol 3-phosphate  (cytosol)
   Genes: CAGG_RS16785

53. CDP-diacylglycerol synthetase (n-C14:1) (rxn08308_c0), EC 2.7.7.41
   CTP + 1,2-ditetradec-7-enoyl-sn-glycerol 3-phosphate ⇌ PPi + H+ + CDP-1,2-ditetradec-7-enoylglycerol  (cytosol)
   Genes: CAGG_RS02605

54. Phosphatidylserine decarboxylase (n-C14:0) (rxn09198_c0), EC 4.1.1.65
   2 H+ + phosphatidylserine ditetradecanoyl ⇌ CO2 + phosphatidylethanolamine ditetradecanoyl  (cytosol)
   Genes: CAGG_RS11075

55. 1-tetradecanoyl-sn-glycerol 3-phosphate O-acyltransferase (n-C12:0) (rxn08083_c0), EC 2.3.1.51
   H+ + Dodecanoyl-ACP + 1-dodecanoyl-sn-glycerol 3-phosphate → ACP + 1,2-didodecanoyl-sn-glycerol 3-phosphate  (cytosol)
   Genes: CAGG_RS01210 and CAGG_RS02925

56. CDP-diacylglycerol synthetase (n-C12:0) (rxn08306_c0), EC 2.7.7.41
   CTP + 1,2-didodecanoyl-sn-glycerol 3-phosphate ⇌ PPi + H+ + CDP-1,2-didodecanoylglycerol  (cytosol)
   Genes: CAGG_RS02605

57. diacylglycerol kinase (n-C12:0) (rxn08294_c0), EC 2.7.1.107
   ATP + 1,2-Diacyl-sn-glycerol didodecanoyl ⇌ ADP + 1,2-didodecanoyl-sn-glycerol 3-phosphate  (cytosol)
   Genes: CAGG_RS16785

58. sn-Glycero-3-phosphocholine glycerophosphohydrolase (rxn00758_c0), EC 3.1.4.2, 3.1.4.46
   H2O + Glycerophosphocholine → H+ + Glycerol-3-phosphate + Choline  (cytosol)
   Genes: CAGG_RS13655

59. diacylglycerol kinase (n-C18:1) (rxn08300_c0), EC 2.7.1.107
   ATP + 1,2-Diacyl-sn-glycerol dioctadec-11-enoyl ⇌ ADP + 1,2-dioctadec-11-enoyl-sn-glycerol 3-phosphate  (cytosol)
   Genes: CAGG_RS16785

60. CDP-diacylglycerol synthetase (n-C18:1) (rxn08312_c0), EC 2.7.7.41
   CTP + 1,2-dioctadec-11-enoyl-sn-glycerol 3-phosphate ⇌ PPi + H+ + CDP-1,2-dioctadec-11-enoylglycerol  (cytosol)
   Genes: CAGG_RS02605

61. diacylglycerol kinase (n-C16:0) (rxn08297_c0), EC 2.7.1.107
   ATP + 1,2-Diacyl-sn-glycerol dihexadecanoyl ⇌ ADP + 1,2-dihexadecanoyl-sn-glycerol 3-phosphate  (cytosol)
   Genes: CAGG_RS16785

62. CDP-diacylglycerol synthetase (n-C16:0) (rxn08309_c0), EC 2.7.7.41
   CTP + 1,2-dihexadecanoyl-sn-glycerol 3-phosphate ⇌ PPi + H+ + CDP-1,2-dihexadecanoylglycerol  (cytosol)
   Genes: CAGG_RS02605

63. 1-hexadecanoyl-sn-glycerol 3-phosphate O-acyltransferase (n-C16:0) (rxn08086_c0), EC 2.3.1.51
   H+ + Palmitoyl-ACP + 1-hexadecanoyl-sn-glycerol 3-phosphate → ACP + 1,2-dihexadecanoyl-sn-glycerol 3-phosphate  (cytosol)
   Genes: CAGG_RS01210 and CAGG_RS02925

64. Lysophospholipase L1 (2-acylglycerophosphotidate, n-C14:1) (periplasm) (rxn08798_c0), EC 3.1.1.5
   H2O + 1-tetradec-7-enoyl-sn-glycerol 3-phosphate → 2 H+ + Glycerol-3-phosphate + tetradecenoate  (cytosol)
   Genes: CAGG_RS02610

65. Phosphatidylserine decarboxylase (n-C12:0) (rxn09197_c0), EC 4.1.1.65
   2 H+ + phosphatidylserine didodecanoyl ⇌ CO2 + phosphatidylethanolamine didodecanoyl  (cytosol)
   Genes: CAGG_RS11075

66. Phosphatidylserine decarboxylase (n-C16:1) (rxn09201_c0), EC 4.1.1.65
   2 H+ + phosphatidylserine dihexadec-9-enoyl ⇌ CO2 + phosphatidylethanolamine dihexadec-9enoyl  (cytosol)
   Genes: CAGG_RS11075

67. 1-tetradec-7-enoyl-sn-glycerol 3-phosphate O-acyltransferase (n-C14:1) (rxn08085_c0), EC 2.3.1.51
   H+ + Tetradecenoyl-ACP + 1-tetradec-7-enoyl-sn-glycerol 3-phosphate → ACP + 1,2-ditetradec-7-enoyl-sn-glycerol 3-phosphate  (cytosol)
   Genes: CAGG_RS01210 and CAGG_RS02925

68. Lysophospholipase L2 (2-acylglycerophosphoglycerol, n-C14:1) (rxn08847_c0), EC 3.1.1.5
   H2O + 2-Acyl-sn-glycero-3-phosphoglycerol tetradec-7-enoyl → H+ + Glycerophosphoglycerol + tetradecenoate  (cytosol)
   Genes: CAGG_RS02610

69. diacylglycerol kinase (n-C18:0) (rxn08299_c0), EC 2.7.1.107
   ATP + 1,2-Diacyl-sn-glycerol dioctadecanoyl ⇌ ADP + 1,2-dioctadecanoyl-sn-glycerol 3-phosphate  (cytosol)
   Genes: CAGG_RS16785

70. CDP-diacylglycerol synthetase (n-C18:0) (rxn08311_c0), EC 2.7.7.41
   CTP + 1,2-dioctadecanoyl-sn-glycerol 3-phosphate ⇌ PPi + H+ + CDP-1,2-dioctadecanoylglycerol  (cytosol)
   Genes: CAGG_RS02605

71. Phosphatidylserine syntase (n-C18:0) (rxn09210_c0), EC 2.7.8.8
   L-Serine + CDP-1,2-dioctadecanoylglycerol → CMP + 2 H+ + phosphatidylserine dioctadecanoyl  (cytosol)

72. Phosphatidylserine decarboxylase (n-C18:0) (rxn09202_c0), EC 4.1.1.65
   2 H+ + phosphatidylserine dioctadecanoyl ⇌ CO2 + phosphatidylethanolamine dioctadecanoyl  (cytosol)
   Genes: CAGG_RS11075

73. 1-octadec-7-enoyl-sn-glycerol 3-phosphate O-acyltransferase (n-C18:1) (rxn08089_c0), EC 2.3.1.51
   H+ + Octadecenoyl-ACP + 1-octadec-11-enoyl-sn-glycerol 3-phosphate → ACP + 1,2-dioctadec-11-enoyl-sn-glycerol 3-phosphate  (cytosol)
   Genes: CAGG_RS01210 and CAGG_RS02925

74. Phosphatidylserine decarboxylase (n-C16:0) (rxn09200_c0), EC 4.1.1.65
   2 H+ + phosphatidylserine dihexadecanoyl ⇌ CO2 + phosphatidylethanolamine dihexadecanoyl  (cytosol)
   Genes: CAGG_RS11075

75. Lysophospholipase L2 (2-acylglycerophosphoethanolamine, n-C14:1) (rxn08840_c0), EC 3.1.1.5
   H2O + 2-Acyl-sn-glycero-3-phosphoethanolamine tetradec-7-enoyl → H+ + Glycerophosphoethanolamine + tetradecenoate  (cytosol)
   Genes: CAGG_RS02610

76. 1-octadecanoyl-sn-glycerol 3-phosphate O-acyltransferase (n-C18:0) (rxn08088_c0), EC 2.3.1.51
   2 H+ + Octadecanoyl-ACP + 1-octadecanoyl-sn-glycerol 3-phosphate → ACP + 1,2-dioctadecanoyl-sn-glycerol 3-phosphate  (cytosol)
   Genes: CAGG_RS01210 and CAGG_RS02925

77. 1-hexadec-7-enoyl-sn-glycerol 3-phosphate O-acyltransferase (n-C16:1) (rxn08087_c0), EC 2.3.1.51
   H+ + Hexadecenoyl-ACP + 1-hexadec-9-enoyl-sn-glycerol 3-phosphate → ACP + 1,2-dihexadec-9-enoyl-sn-glycerol 3-phosphate  (cytosol)
   Genes: CAGG_RS01210 and CAGG_RS02925

78. CDP-diacylglycerol synthetase (n-C16:1) (rxn08310_c0), EC 2.7.7.41
   CTP + 1,2-dihexadec-9-enoyl-sn-glycerol 3-phosphate ⇌ PPi + H+ + CDP-1,2-dihexadec-9-enoylglycerol  (cytosol)
   Genes: CAGG_RS02605

79. diacylglycerol kinase (n-C16:1) (rxn08298_c0), EC 2.7.1.107
   ATP + 1,2-Diacyl-sn-glycerol dihexadec-9-enoyl ⇌ ADP + 1,2-dihexadec-9-enoyl-sn-glycerol 3-phosphate  (cytosol)
   Genes: CAGG_RS16785

80. Lysophospholipase L1 (2-acylglycerophosphoethanolamine, n-C18:0) (periplasm) (rxn08808_c0), EC 3.1.1.5
   H2O + H+ + L-2-Lysophosphatidylethanolamine → Glycerophosphoethanolamine + ocdca  (cytosol)
   Genes: CAGG_RS02610

81. Phosphatidylserine decarboxylase (n-C14:1) (rxn09199_c0), EC 4.1.1.65
   2 H+ + phosphatidylserine ditetradec-7-enoyl ⇌ CO2 + phosphatidylethanolamine ditetradec-7-enoyl  (cytosol)
   Genes: CAGG_RS11075

82. Lysophospholipase L2 (2-acylglycerophosphotidate, n-C14:1) (rxn08819_c0), EC 3.1.1.5
   H2O + 2-tetradec-7-enoyl-sn-glycerol 3-phosphate → 2 H+ + Glycerol-3-phosphate + tetradecenoate  (cytosol)
   Genes: CAGG_RS02610

83. Phosphatidylserine decarboxylase (n-C18:1) (rxn09203_c0), EC 4.1.1.65
   2 H+ + phosphatidylserine dioctadec-11-enoyl ⇌ CO2 + phosphatidylethanolamine dioctadec-11-enoyl  (cytosol)
   Genes: CAGG_RS11075

Genes: CAGG_RS02610, CAGG_RS01210, CAGG_RS02925, CAGG_RS16785, CAGG_RS02605, CAGG_RS13655, CAGG_RS11075, CAGG_RS12470, CAGG_RS10630, CAGG_RS03200, CAGG_RS00360, CAGG_RS00365